One subsystem of KBase model GCF_000507245.1, a genome-scale metabolic model of Salinispira pacifica: 13 reactions and 6 genes.
The model file names no subsystems; reactions are grouped by the subsystem or pathway that their identifiers have in BiGG, VMH, KEGG or MetaCyc, so a group may be only a fragment of its pathway.

reaction | equation | compartment | EC | gene rule | PMID
chorismate:L-glutamine aminotransferase | L-Glutamine + Chorismate <-> L-Glutamate + ADC | cytosol | 2.6.1.85 | L21SP2_RS03780 | -
7,8-dihydropteroate:L-glutamate ligase (ADP-forming) | ATP + L-Glutamate + Dihydropteroate -> ADP + Phosphate + H+ + Dihydrofolate | cytosol | 6.3.2.12, 6.3.2.17 | L21SP2_RS17105 | -
Tetrahydrofolate:L-glutamate gamma-ligase (ADP-forming) | ATP + L-Glutamate + Tetrahydrofolate -> ADP + Phosphate + H+ + THF-L-glutamate | cytosol | 6.3.2.17 | L21SP2_RS17105 | -
4-amino-4-deoxychorismate pyruvate-lyase | ADC -> Pyruvate + H+ + ABEE | cytosol | 4.1.3.38 | - | -
2-amino-4-hydroxy-6-hydroxymethyl-7,8-dihydropteridine-diphosphate:4-aminobenzoate 2-amino-4-hydroxydihydropteridine-6-methenyltransferase | ABEE + 2-Amino-4-hydroxy-6-hydroxymethyl-7-8-dihydropteridinediphosphate -> PPi + H+ + Dihydropteroate | cytosol | 2.5.1.15 | L21SP2_RS11405 | -
2-amino-4-hydroxy-6-hydroxymethyl-7,8-dihydropteridine:4-aminobenzoate 2-amino-4-hydroxydihydropteridine-6-methenyltransferase | ABEE + 6-hydroxymethyl dihydropterin <-> H2O + Dihydropteroate | cytosol | 2.5.1.15 | L21SP2_RS11405 | -
GTP 8,9-hydrolase | H2O + GTP -> Formamidopyrimidine nucleoside triphosphate | cytosol | 3.5.4.16 | L21SP2_RS08755 | -
formamidopyrimidine nucleoside triphosphate amidohydrolase | H2O + Formamidopyrimidine nucleoside triphosphate <-> Formate + H+ + 2,5-Diaminopyrimidine nucleoside triphosphate | cytosol | 3.5.4.16 | L21SP2_RS08755 | -
2,5-Diaminopyrimidine nucleoside triphosphate mutase | 2,5-Diaminopyrimidine nucleoside triphosphate <-> 2,5-Diamino-6-(5'-triphosphoryl-3',4'-trihydroxy-2'-oxopentyl)- amino-4-oxopyrimidine | cytosol | 3.5.4.16 | L21SP2_RS08755 | -
2-Amino-4-hydroxy-6-(erythro-1,2,3-trihydroxypropyl) dihydropteridine triphosphate hydrolase | 2,5-Diamino-6-(5'-triphosphoryl-3',4'-trihydroxy-2'-oxopentyl)- amino-4-oxopyrimidine -> H2O + 7,8-Dihydroneopterin 3'-triphosphate | cytosol | 3.5.4.16 | L21SP2_RS08755 | -
2-Amino-4-hydroxy-6-(erythro-1,2,3-trihydroxypropyl) dihydropteridine triphosphate phosphohydrolase (alkaline optimum) | 3 H2O + 7,8-Dihydroneopterin 3'-triphosphate -> 3 Phosphate + 3 H+ + Dihydroneopterin | cytosol | 3.1.3.1 | L21SP2_RS15865 | -
2-amino-4-hydroxy-6-(D-erythro-1,2,3-trihydroxypropyl)-7,8-dihydropteridine glycolaldehyde-lyase | Dihydroneopterin -> Glycolaldehyde + 6-hydroxymethyl dihydropterin | cytosol | 4.1.2.25 | - | -
ATP:2-amino-4-hydroxy-6-hydroxymethyl-7,8-dihydropteridine 6'-pyrophosphotransferase | ATP + 6-hydroxymethyl dihydropterin <-> AMP + H+ + 2-Amino-4-hydroxy-6-hydroxymethyl-7-8-dihydropteridinediphosphate | cytosol | 2.7.6.3 | L21SP2_RS08465 | -

Genes: L21SP2_RS11405, L21SP2_RS08755, L21SP2_RS08465, L21SP2_RS15865, L21SP2_RS03780, L21SP2_RS17105

Subsystem: Folate biosynthesis